Shewanella_baltica_S14_bc11__testmultiplegenomes_RAST_fbamodel_SEED_model (TheMEMOLab/SalmonMicrobialGenomeAtlas_SMGA): Inositol phosphate metabolism
Organism: Shewanella baltica
3 reactions and 2 genes.
The model file names no subsystems; reactions are grouped by the subsystem or pathway that their identifiers have in BiGG, VMH, KEGG or MetaCyc, so a group may be only a fragment of its pathway.

1. 1D myo Inositol 1 phosphate phosphohydrolase, EC 3.1.3.25
   H2O + Inositol 1-phosphate → Phosphate + L-Inositol  (cytosol_0)
   Genes: Shewanella_baltica_S14_bc11__testmultiplegenomes.RAST.CDS.2439

2. 1D myo Inositol 4 phosphate phosphohydrolase, EC 3.1.3.25
   H2O + Inositol 4-phosphate → Phosphate + L-Inositol  (cytosol_0)
   Genes: Shewanella_baltica_S14_bc11__testmultiplegenomes.RAST.CDS.2439

3. 2,4,6/3,5-Pentahydroxycyclohexanone hydro-lyase, EC 4.2.1.44
   2-Inosose → H2O + DKDI  (cytosol_0)
   Genes: Shewanella_baltica_S14_bc11__testmultiplegenomes.RAST.CDS.3799

Genes: Shewanella_baltica_S14_bc11__testmultiplegenomes.RAST.CDS.2439, Shewanella_baltica_S14_bc11__testmultiplegenomes.RAST.CDS.3799